Phenylalanine, tyrosine and tryptophan biosynthesis in an organism or community that the file does not name
Subsystem of HOT1A3_Genbank_annotations_parsed_by_Pathway_Tools_nogap_model_SEED_model (wosnat/HOT1A3-model), a genome-scale metabolic model of an organism or community that the file does not name. It holds 14 reactions and 16 genes.
The model file names no subsystems; reactions are grouped by the subsystem or pathway that their identifiers have in BiGG, VMH, KEGG or MetaCyc, so a group may be only a fragment of its pathway.

- ATP + Shikimate → ADP + H+ + 3-phosphoshikimate in the cytosol_0. ATP:shikimate 3-phosphotransferase (EC 2.7.1.71), encoded by ACZ81_RS09545 or ACZ81_RS01960.
- 5-O--1-Carboxyvinyl-3-phosphoshikimate → Phosphate + Chorismate in the cytosol_0. 5 O 1 Carboxyvinyl 3 phosphoshikimate phosphate lyase chorismate forming (EC 4.2.3.5), encoded by ACZ81_RS05865.
- L-Glutamine + Chorismate → Pyruvate + L-Glutamate + H+ + Anthranilate in the cytosol_0. Chorismate pyruvate-lyase (amino-accepting) (EC 4.1.3.27), encoded by ACZ81_RS06915.
- Anthranilate + PRPP → PPi + H+ + N-5-phosphoribosyl-anthranilate in the cytosol_0. N 5 Phospho D ribosylanthranilate pyrophosphate phosphoribosyl transferase (EC 2.4.2.18), encoded by ACZ81_RS06905 or ACZ81_RS01915 or ACZ81_RS06910.
- N-5-phosphoribosyl-anthranilate ⇌ 1-(2-carboxyphenylamino)-1-deoxyribulose 5-phosphate in the cytosol_0. N-(5-Phospho-beta-D-ribosyl)anthranilate ketol-isomerase (EC 5.3.1.24), encoded by ACZ81_RS06900.
- H+ + 1-(2-carboxyphenylamino)-1-deoxyribulose 5-phosphate → H2O + CO2 + Indoleglycerol phosphate in the cytosol_0. 1 2 Carboxyphenylamino 1 deoxy D ribulose 5 phosphate carboxy lyasecyclizing (EC 4.1.1.48), encoded by ACZ81_RS06900.
- Indoleglycerol phosphate ⇌ Glyceraldehyde3-phosphate + indol in the cytosol_0. 1S 2R 1 C indol 3 ylglycerol 3 phosphate D glyceraldehyde 3 phosphate lyase (EC 4.1.2.8, 4.2.1.20), encoded by ACZ81_RS06890 or ACZ81_RS06895.
- L-Serine + indol → H2O + L-Tryptophan in the cytosol_0. L serine hydro lyase adding indole L tryptophan forming (EC 4.2.1.122, 4.2.1.20), encoded by ACZ81_RS06890 or ACZ81_RS06895.
- Chorismate → Prephenate in the cytosol_0. Chorismate pyruvatemutase (EC 5.4.99.5), encoded by ACZ81_RS06290.
- NAD + Prephenate → NADH + CO2 + p-hydroxyphenylpyruvate in the cytosol_0. Prephenate:NAD+ oxidoreductase(decarboxylating) (EC 1.3.1.12), encoded by ACZ81_RS06290.
- H+ + Prephenate → H2O + CO2 + Phenylpyruvate in the cytosol_0. prephenate hydro lyase decarboxylating phenylpyruvate forming (EC 4.2.1.51, 4.2.1.91), encoded by ACZ81_RS06320.
- H2O + Phosphoenolpyruvate + D-Erythrose4-phosphate → Phosphate + DAHP in the cytosol_0. Phosphoenolpyruvate D erythrose 4 phosphate C 1 carboxyvinyltransferase phosphate hydrolysing 2 carboxy 2 oxoethyl forming (EC 2.5.1.54, 4.1.2.15), encoded by ACZ81_RS06705 or ACZ81_RS06285.
- DAHP → Phosphate + 5-Dehydroquinate in the cytosol_0. 2 Dehydro 3 deoxy D arabino heptonate 7 phosphate phosphate lyase cyclyzing (EC 4.2.3.4), encoded by ACZ81_RS01955.
- 5-Dehydroquinate → H2O + 3-Dehydroshikimate in the cytosol_0. 3-Dehydroquinate hydro-lyase (EC 4.2.1.10), encoded by ACZ81_RS19110.